Fatty acid biosynthesis in Ralstonia solanacearum CFBP2957
Subsystem of Path2Models BMID000000140953, a genome-scale metabolic model of Ralstonia solanacearum CFBP2957. It holds 44 reactions and 19 genes.
The model assigns no subsystems; reactions are grouped by the KEGG pathway of their KEGG reaction, so a group may be only a fragment of its pathway. Arrows are two-way because the pipeline did not curate directions.

1. R07765, EC 1.3.1.93
   H(+) + NADH(2-) + (2E)-Octadecenoyl-[acp] ⇌ Octadecanoyl-[acyl-carrier protein] + NAD(+)  (intracellular)
   Genes: RCFBP_20261

2. Acyl-[acyl-carrier-protein],hydrogen-donor:oxygen oxidoreductase, EC 1.14.19.2
   Oleoyl-[acyl-carrier protein] + 2 H2O + an oxidized electron acceptor ⇌ Octadecanoyl-[acyl-carrier protein] + AH2 + dioxygen  (intracellular)
   Genes: RCFBP_10976

3. Hexadecanoyl-[acyl-carrier protein]:malonyl-CoA C-acyltransferase(decarboxylating, oxoacyl- and enoyl-reducing), EC 1.3.1.9, 2.3.1.86
   H(+) + NADH(2-) + trans-Hexadec-2-enoyl-[acp] ⇌ NAD(+) + palmitoyl-[acyl-carrier protein]  (intracellular)
   Genes: RCFBP_20261

4. R07762, EC 2.3.1.179, 2.3.1.199, 2.3.1.41
   CO(2) + 3-Oxostearoyl-[acp] + holo-[acyl-carrier protein] ⇌ carboxyacetyl-[acyl-carrier protein] + palmitoyl-[acyl-carrier protein]  (intracellular)
   Genes: RCFBP_20424 or RCFBP_21057

5. Hexadecanoyl-[acyl-carrier protein:malonyl-CoA C-acyltransferase(decarboxylating, oxoacyl- and enoyl-reducing and thioester-hydrolysing), EC 1.3.1.10, 2.3.1.85
   H(+) + trans-Hexadec-2-enoyl-[acp] + NADPH ⇌ NADP(+) + palmitoyl-[acyl-carrier protein]  (intracellular)
   Genes: RCFBP_20261

6. R07763, EC 1.1.1.100
   H(+) + 3-Oxostearoyl-[acp] + NADPH ⇌ 3-Hydroxyoctadecanoyl-[acp] + NADP(+)  (intracellular)
   Genes: RCFBP_11080 or RCFBP_11210 or RCFBP_20426 or RCFBP_20940 or RCFBP_21049

7. R07764, EC 4.2.1.134
   H2O + (2E)-Octadecenoyl-[acp] ⇌ 3-Hydroxyoctadecanoyl-[acp]  (intracellular)
   Genes: RCFBP_20018

8. (3R)-3-Hydroxypalmitoyl-[acyl-carrier-protein]:NADP+ oxidoreductase, EC 1.1.1.100, 2.3.1.85, 2.3.1.86
   H(+) + 3-oxopalmitoyl-[acyl-carrier protein] + NADPH ⇌ (3R)-3-Hydroxypalmitoyl-[acyl-carrier protein] + NADP(+)  (intracellular)
   Genes: RCFBP_11080 or RCFBP_11210 or RCFBP_20426 or RCFBP_20940 or RCFBP_21049

9. (3R)-3-Hydroxypalmitoyl-[acyl-carrier-protein] hydro-lyase, EC 2.3.1.85, 2.3.1.86, 4.2.1.59, 4.2.1.61
   H2O + trans-Hexadec-2-enoyl-[acp] ⇌ (3R)-3-Hydroxypalmitoyl-[acyl-carrier protein]  (intracellular)
   Genes: RCFBP_20018

10. (3R)-3-Hydroxytetradecanoyl-[acyl-carrier-protein]:NADP+ oxidoreductase, EC 1.1.1.100, 2.3.1.85, 2.3.1.86
   H(+) + 3-Oxotetradecanoyl-[acp] + NADPH ⇌ (3R)-3-Hydroxytetradecanoyl-[acyl-carrier protein] + NADP(+)  (intracellular)
   Genes: RCFBP_11080 or RCFBP_11210 or RCFBP_20426 or RCFBP_20940 or RCFBP_21049

11. (3R)-3-Hydroxypalmitoyl-[acyl-carrier-protein] hydro-lyase, EC 2.3.1.85, 2.3.1.86, 4.2.1.59, 4.2.1.61
   H2O + trans-Tetradec-2-enoyl-[acp] ⇌ (3R)-3-Hydroxytetradecanoyl-[acyl-carrier protein]  (intracellular)
   Genes: RCFBP_20018

12. (3R)-3-Hydroxydodecanoyl-[acyl-carrier-protein]:NADP+ oxidoreductase, EC 1.1.1.100, 2.3.1.85, 2.3.1.86
   H(+) + 3-Oxododecanoyl-[acp] + NADPH ⇌ (R)-3-Hydroxydodecanoyl-[acp] + NADP(+)  (intracellular)
   Genes: RCFBP_11080 or RCFBP_11210 or RCFBP_20426 or RCFBP_20940 or RCFBP_21049

13. (3R)-3-Hydroxybutanoyl-[acyl-carrier-protein] hydro-lyase, EC 2.3.1.85, 2.3.1.86, 4.2.1.58, 4.2.1.59, 4.2.1.60, 4.2.1.61
   H2O + trans-Dodec-2-enoyl-[acp] ⇌ (R)-3-Hydroxydodecanoyl-[acp]  (intracellular)
   Genes: RCFBP_20018

14. (3R)-3-Hydroxydecanoyl-[acyl-carrier-protein]:NADP+ oxidoreductase, EC 1.1.1.100, 2.3.1.85, 2.3.1.86
   H(+) + 3-Oxodecanoyl-[acp] + NADPH ⇌ (3R)-3-Hydroxydecanoyl-[acyl-carrier protein] + NADP(+)  (intracellular)
   Genes: RCFBP_11080 or RCFBP_11210 or RCFBP_20426 or RCFBP_20940 or RCFBP_21049

15. (3R)-3-Hydroxybutanoyl-[acyl-carrier-protein] hydro-lyase, EC 2.3.1.85, 2.3.1.86, 4.2.1.58, 4.2.1.59, 4.2.1.60, 4.2.1.61
   H2O + trans-Dec-2-enoyl-[acp] ⇌ (3R)-3-Hydroxydecanoyl-[acyl-carrier protein]  (intracellular)
   Genes: RCFBP_20018

16. (3R)-3-Hydroxyoctanoyl-[acyl-carrier-protein]:NADP+ oxidoreductase, EC 1.1.1.100, 2.3.1.85, 2.3.1.86
   H(+) + 3-Oxooctanoyl-[acp] + NADPH ⇌ (3R)-3-Hydroxyoctanoyl-[acyl-carrier protein] + NADP(+)  (intracellular)
   Genes: RCFBP_11080 or RCFBP_11210 or RCFBP_20426 or RCFBP_20940 or RCFBP_21049

17. (3R)-3-Hydroxybutanoyl-[acyl-carrier-protein] hydro-lyase, EC 2.3.1.85, 2.3.1.86, 4.2.1.58, 4.2.1.59, 4.2.1.61
   H2O + trans-Oct-2-enoyl-[acp] ⇌ (3R)-3-Hydroxyoctanoyl-[acyl-carrier protein]  (intracellular)
   Genes: RCFBP_20018

18. (3R)-3-Hydroxyhexanoyl-[acyl-carrier-protein]:NADP+ oxidoreductase, EC 1.1.1.100, 2.3.1.85, 2.3.1.86
   H(+) + 3-Oxohexanoyl-[acp] + NADPH ⇌ (R)-3-Hydroxyhexanoyl-[acp] + NADP(+)  (intracellular)
   Genes: RCFBP_11080 or RCFBP_11210 or RCFBP_20426 or RCFBP_20940 or RCFBP_21049

19. (3R)-3-Hydroxybutanoyl-[acyl-carrier-protein] hydro-lyase, EC 2.3.1.85, 2.3.1.86, 4.2.1.58, 4.2.1.59
   H2O + trans-Hex-2-enoyl-[acp] ⇌ (R)-3-Hydroxyhexanoyl-[acp]  (intracellular)
   Genes: RCFBP_20018

20. (3R)-3-Hydroxybutanoyl-[acyl-carrier protein]:NADP+ oxidoreductase, EC 1.1.1.100, 2.3.1.85, 2.3.1.86
   H(+) + acetoacetyl-[acyl-carrier protein] + NADPH ⇌ NADP(+) + (3R)-3-Hydroxybutanoyl-[acyl-carrier protein]  (intracellular)
   Genes: RCFBP_11080 or RCFBP_11210 or RCFBP_20426 or RCFBP_20940 or RCFBP_21049

21. (3R)-3-Hydroxybutanoyl-[acyl-carrier-protein] hydro-lyase, EC 4.2.1.58, 4.2.1.59
   H2O + But-2-enoyl-[acyl-carrier protein] ⇌ (3R)-3-Hydroxybutanoyl-[acyl-carrier protein]  (intracellular)
   Genes: RCFBP_20018

22. Tetradecanoyl-[acyl-carrier protein]:malonyl-CoA C-acyltransferase(decarboxylating, oxoacyl- and enoyl-reducing and thioester-hydrolysing), EC 1.3.1.10, 2.3.1.85
   H(+) + trans-Tetradec-2-enoyl-[acp] + NADPH ⇌ NADP(+) + myristoyl-[acyl-carrier protein]  (intracellular)
   Genes: RCFBP_20261

23. Tetradecanoyl-[acyl-carrier protein]:malonyl-[acyl-carrier-protein] C-acyltransferase (decarboxylating), EC 2.3.1.179, 2.3.1.180, 2.3.1.41, 2.3.1.85, 2.3.1.86
   CO(2) + 3-oxopalmitoyl-[acyl-carrier protein] + holo-[acyl-carrier protein] ⇌ carboxyacetyl-[acyl-carrier protein] + myristoyl-[acyl-carrier protein]  (intracellular)
   Genes: RCFBP_20424 or RCFBP_21057

24. Acyl-[acyl-carrier-protein]:malonyl-[acyl-carrier-protein] C-acyltransferase (decarboxylating), EC 2.3.1.179, 2.3.1.180, 2.3.1.41, 2.3.1.85, 2.3.1.86
   acetyl-[acyl-carrier protein] + carboxyacetyl-[acyl-carrier protein] ⇌ acetoacetyl-[acyl-carrier protein] + CO(2) + holo-[acyl-carrier protein]  (intracellular)
   Genes: RCFBP_20428 or RCFBP_21057 or RCFBP_20424

25. acetyl-CoA:[acyl-carrier-protein] S-acetyltransferase, EC 2.3.1.179, 2.3.1.180, 2.3.1.38, 2.3.1.41, 2.3.1.85, 2.3.1.86
   CoA + acetyl-[acyl-carrier protein] ⇌ acetyl-CoA(4-) + holo-[acyl-carrier protein]  (intracellular)
   Genes: RCFBP_20428

26. dodecanoyl-[acyl-carrier-protein]:malonyl-[acyl-carrier-protein] C-acyltransferase (decarboxylating), EC 2.3.1.179, 2.3.1.180, 2.3.1.41, 2.3.1.85, 2.3.1.86
   CO(2) + 3-Oxotetradecanoyl-[acp] + holo-[acyl-carrier protein] ⇌ carboxyacetyl-[acyl-carrier protein] + a dodecanoyl-[acp]  (intracellular)
   Genes: RCFBP_20424 or RCFBP_21057

27. Dodecanoyl-[acyl-carrier protein]:malonyl-CoA C-acyltransferase(decarboxylating, oxoacyl- and enoyl-reducing), EC 1.3.1.9, 2.3.1.86
   H(+) + NADH(2-) + trans-Dodec-2-enoyl-[acp] ⇌ a dodecanoyl-[acp] + NAD(+)  (intracellular)
   Genes: RCFBP_20261

28. Dodecanoyl-[acyl-carrier protein]: malonyl-CoA C-acyltransferase(decarboxylating, oxoacyl- and enoyl-reducing and thioester-hydrolysing), EC 1.3.1.10, 2.3.1.85
   H(+) + trans-Dodec-2-enoyl-[acp] + NADPH ⇌ NADP(+) + a dodecanoyl-[acp]  (intracellular)
   Genes: RCFBP_20261

29. Decanoyl-[acyl-carrier protein]:malonyl-CoA C-acyltransferase(decarboxylating, oxoacyl- and enoyl-reducing and thioester-hydrolysing), EC 1.3.1.10, 2.3.1.85
   H(+) + trans-Dec-2-enoyl-[acp] + NADPH ⇌ decanoyl-[acyl-carrier protein] + NADP(+)  (intracellular)
   Genes: RCFBP_20261

30. Decanoyl-[acyl-carrier protein]:malonyl-[acyl-carrier-protein] C-acyltransferase (decarboxylating), EC 2.3.1.179, 2.3.1.180, 2.3.1.41, 2.3.1.85, 2.3.1.86
   CO(2) + 3-Oxododecanoyl-[acp] + holo-[acyl-carrier protein] ⇌ decanoyl-[acyl-carrier protein] + carboxyacetyl-[acyl-carrier protein]  (intracellular)
   Genes: RCFBP_20424 or RCFBP_21057

31. Decanoyl-[acyl-carrier protein]:malonyl-CoA C-acyltransferase(decarboxylating, oxoacyl- and enoyl-reducing), EC 1.3.1.9, 2.3.1.86
   H(+) + NADH(2-) + trans-Dec-2-enoyl-[acp] ⇌ decanoyl-[acyl-carrier protein] + NAD(+)  (intracellular)
   Genes: RCFBP_20261

32. Tetradecanoyl-[acyl-carrier protein]:malonyl-CoA C-acyltransferase(decarboxylating, oxoacyl- and enoyl-reducing), EC 1.3.1.9, 2.3.1.86
   H(+) + NADH(2-) + trans-Tetradec-2-enoyl-[acp] ⇌ myristoyl-[acyl-carrier protein] + NAD(+)  (intracellular)
   Genes: RCFBP_20261

33. Octanoyl-[acyl-carrier protein]:malonyl-CoA C-acyltransferase(decarboxylating, oxoacyl- and enoyl-reducing), EC 1.3.1.9, 2.3.1.86
   H(+) + NADH(2-) + trans-Oct-2-enoyl-[acp] ⇌ NAD(+) + octanoyl-[acyl-carrier protein]  (intracellular)
   Genes: RCFBP_20261

34. Hexanoyl-[acyl-carrier protein]:malonyl-CoA C-acyltransferase(decarboxylating, oxoacyl- and enoyl-reducing), EC 1.3.1.9, 2.3.1.86
   H(+) + NADH(2-) + trans-Hex-2-enoyl-[acp] ⇌ Hexanoyl-[acp] + NAD(+)  (intracellular)
   Genes: RCFBP_20261

35. hexanoyl-[acyl-carrier protein]:malonyl-[acyl-carrier-protein] C-acyltransferase (decarboxylating), EC 2.3.1.179, 2.3.1.180, 2.3.1.41, 2.3.1.85, 2.3.1.86
   CO(2) + 3-Oxooctanoyl-[acp] + holo-[acyl-carrier protein] ⇌ carboxyacetyl-[acyl-carrier protein] + Hexanoyl-[acp]  (intracellular)
   Genes: RCFBP_20424 or RCFBP_21057

36. Hexanoyl-[acyl-carrier protein]:oxoacyl- and enoyl-reducing and thioester-hydrolysing), EC 1.3.1.10, 2.3.1.85
   H(+) + trans-Hex-2-enoyl-[acp] + NADPH ⇌ Hexanoyl-[acp] + NADP(+)  (intracellular)
   Genes: RCFBP_20261

37. Octanoyl-[acyl-carrier protein]:malonyl-CoA C-acyltransferase(decarboxylating, oxoacyl- and enoyl-reducing and thioester-hydrolysing), EC 1.3.1.10, 2.3.1.85
   H(+) + trans-Oct-2-enoyl-[acp] + NADPH ⇌ NADP(+) + octanoyl-[acyl-carrier protein]  (intracellular)
   Genes: RCFBP_20261

38. Butyryl-[acyl-carrier protein]:malonyl-CoA C-acyltransferase(decarboxylating, oxoacyl- and enoyl-reducing and thioester-hydrolysing), EC 1.3.1.10
   H(+) + But-2-enoyl-[acyl-carrier protein] + NADPH ⇌ Butyryl-[acp] + NADP(+)  (intracellular)
   Genes: RCFBP_20261

39. butyryl-[acyl-carrier protein]:malonyl-[acyl-carrier-protein] C-acyltransferase (decarboxylating), EC 2.3.1.179, 2.3.1.180, 2.3.1.41, 2.3.1.85, 2.3.1.86
   CO(2) + 3-Oxohexanoyl-[acp] + holo-[acyl-carrier protein] ⇌ carboxyacetyl-[acyl-carrier protein] + Butyryl-[acp]  (intracellular)
   Genes: RCFBP_20424 or RCFBP_21057

40. Butyryl-[acyl-carrier protein]:malonyl-CoA C-acyltransferase(decarboxylating, oxoacyl- and enoyl-reducing), EC 1.3.1.9, 2.3.1.86
   H(+) + NADH(2-) + But-2-enoyl-[acyl-carrier protein] ⇌ Butyryl-[acp] + NAD(+)  (intracellular)
   Genes: RCFBP_20261

41. Octanoyl-[acyl-carrier protein]:malonyl-[acyl-carrier-protein] C-acyltransferase (decarboxylating), EC 2.3.1.179, 2.3.1.180, 2.3.1.41, 2.3.1.85, 2.3.1.86
   CO(2) + 3-Oxodecanoyl-[acp] + holo-[acyl-carrier protein] ⇌ carboxyacetyl-[acyl-carrier protein] + octanoyl-[acyl-carrier protein]  (intracellular)
   Genes: RCFBP_20424 or RCFBP_21057

42. Malonyl-CoA:[acyl-carrier-protein] S-malonyltransferase, EC 2.3.1.0, 2.3.1.39, 2.3.1.85, 2.3.1.86
   CoA + carboxyacetyl-[acyl-carrier protein] ⇌ malonyl-CoA(5-) + holo-[acyl-carrier protein]  (intracellular)
   Genes: RCFBP_20427 or RCFBP_11835

43. Acetyl-CoA:carbon-dioxide ligase (ADP-forming), EC 6.4.1.2
   H(+) + malonyl-CoA(5-) + ADP + phosphate ⇌ acetyl-CoA(4-) + ATP + bicarbonate  (intracellular)
   Genes: RCFBP_10674 or RCFBP_10675 or RCFBP_11406 or RCFBP_20264

44. Palmitate:CoA ligase (AMP-forming), EC 6.2.1.12, 6.2.1.3
   diphosphate(3-) + AMP + palmitoyl-CoA ⇌ palmitate + CoA + ATP  (intracellular)
   Genes: RCFBP_10602 or RCFBP_21380